Phosphatidylethanolamine Biosynthesis PE(20:4(5Z,8Z,11Z,14Z)/24:0) (SMP0015575, PW016447)

Organism: Homo sapiens
Category: Metabolite Pathway / Metabolic

Description:
Phosphatidylethanolamines (PE) are a class of phospholipids that incorporate a phosphoric acid headgroup into a diacylglycerol backbone. They are the second most abundant phospholipid in eukaryotic cell membranes, and contrary to phosphatidylcholine, it is concentrated with phosphatidylserine in the cell membrane's inner leaflet. In Homo sapiens, there exist two phosphatidylethanolamine biosynthesis pathways. In the visualization, all enzymes that are dark green in colour are membrane-localized. The first pathway synthesizes phosphatidylethanolamine from ethanolamine via the Kennedy pathway. First, the cytosol-localized enzyme choline/ethanolamine kinase catalyzes the conversion of choline into phosphocholine. Second, choline-phosphate cytidylyltransferase, localized to the endoplasmic reticulum membrane, catalyzes the conversion of phosphocholine to CDP-choline. Last, choline/ethanolaminephosphotransferase catalyzes phosphatidylcholine biosynthesis from CDP-choline. It requires either magnesium or manganese ions as cofactors. Phosphatidylethanolamine is also synthesized from phosphatidylserine at the mitochondrial inner membrane by phosphatidylserine decarboxylase. Phosphatidylserine, itself, is synthesized using a base-exchange reaction with phosphatidylcholine. This reaction is catalyzed by phosphatidylserine synthase which is located in the endoplasmic reticulum membrane.

Steps:
1. PC(20:4(5Z,8Z,11Z,14Z)/24:0) + L-Serine => Choline + PS(20:4(5Z,8Z,11Z,14Z)/24:0); catalysed by Phosphatidylserine synthase 1 (PTDSS1); EC 2.7.8.-
2. PS(20:4(5Z,8Z,11Z,14Z)/24:0) => PE(20:4(5Z,8Z,11Z,14Z)/24:0) + Carbon dioxide; catalysed by Phosphatidylserine decarboxylase proenzyme (PISD)
3. Ethanolamine + Adenosine triphosphate => Adenosine diphosphate + Hydrogen Ion + O-Phosphoethanolamine; catalysed by Choline kinase alpha (CHKA); EC 2.7.1.82
4. Cytidine triphosphate + O-Phosphoethanolamine => CDP-Ethanolamine + Pyrophosphate; catalysed by Ethanolamine-phosphate cytidylyltransferase (PCYT2); EC 2.7.7.14
5. CDP-Ethanolamine + DG(20:4(5Z,8Z,11Z,14Z)/24:0/0:0) => Cytidine monophosphate + PE(20:4(5Z,8Z,11Z,14Z)/24:0); catalysed by Choline/ethanolaminephosphotransferase 1 (CEPT1)

Linked pathways:
Phosphatidylcholine Biosynthesis via PC(20:4(5Z,8Z,11Z,14Z)/24:0)

Proteins:
Phosphatidylserine synthase 1 (PTDSS1, P48651); Phosphatidylserine decarboxylase proenzyme (PISD, Q9UG56); Ethanolamine-phosphate cytidylyltransferase (PCYT2, Q99447); Choline/ethanolaminephosphotransferase 1 (CEPT1, Q9Y6K0); Choline kinase alpha (CHKA, P35790)

Metabolites:
Adenosine diphosphate; Adenosine triphosphate; CDP-Ethanolamine; Carbon dioxide; Choline; Cytidine monophosphate; Cytidine triphosphate; DG(20:4(5Z,8Z,11Z,14Z)/24:0/0:0); Ethanolamine; Hydrogen Ion; L-Serine; O-Phosphoethanolamine; PC(20:4(5Z,8Z,11Z,14Z)/24:0); PE(20:4(5Z,8Z,11Z,14Z)/24:0); PS(20:4(5Z,8Z,11Z,14Z)/24:0); Pyrophosphate

References:
PMID 22791820, PMID 10893425, PMID 19915674, PMID 1618328, PMID 16554811, PMID 15489334, PMID 9083101, PMID 14702039